One subsystem of Dethiosulfovibrio_0 (cgj-tang/MAMBO_MCMC_run), a genome-scale metabolic model of Dethiosulfovibrio peptidovorans DSM 11002: 3 reactions and 3 genes.
The model file names no subsystems; reactions are grouped by the subsystem or pathway that their identifiers have in BiGG, VMH, KEGG or MetaCyc, so a group may be only a fragment of its pathway.

- H2O + Acetyl-CoA + Acetoacetyl-CoA => CoA + H+ + HMG-CoA in the cytosol_0. acetyl CoA acetoacetyl CoA C acetyltransferase thioester hydrolysing carboxymethyl forming (EC 2.3.3.10, 4.1.3.5), encoded by fig|469381.5.peg.1583.
- HMG-CoA <=> Acetyl-CoA + Acetoacetate in the cytosol_0. S 3 hydroxy 3 methylglutaryl CoA acetoacetate lyase acetyl CoA forming (EC 4.1.3.4), encoded by fig|469381.5.peg.1388.
- Succinyl-CoA + Acetoacetate <=> Succinate + Acetoacetyl-CoA in the cytosol_0. succinyl CoA acetoacetate CoA transferase (EC 2.8.3.5), encoded by (fig|469381.5.peg.1105) and unknown gene.

Genes: fig|469381.5.peg.1583, fig|469381.5.peg.1105, fig|469381.5.peg.1388

Subsystem: Synthesis and degradation of ketone bodies